SRR9206387.asm1 (Gibbons-Lab/2021_microbiome_course_data): genome-scale metabolic model of an organism or community that the file does not name
File SRR9206387.asm1.xml.gz in the GitHub repository Gibbons-Lab/2021_microbiome_course_data.
Description: This model was built with CarveMe version 1.5.1

The model has 2420 reactions, 1468 metabolites and 743 genes. Metabolites by compartment: cytosol 976, periplasm 264, extracellular space 228.
The model file names no subsystems; reactions are grouped by the subsystem or pathway that their identifiers have in BiGG, VMH, KEGG or MetaCyc, so a group may be only a fragment of its pathway.

Subsystems (reactions, genes):
- Exchange and demand reactions: 224, 0
- Transport, Inner Membrane: 204, 80
- Transport: 129, 90
- Nucleotide Salvage Pathway: 128, 64
- Cofactor and Prosthetic Group Biosynthesis: 128, 111
- Alternate Carbon Metabolism: 120, 100
- Transport, Outer Membrane Porin: 99, 5
- Glycerophospholipid metabolism: 99, 12
- PHAs Metabolism: 95, 4
- Reactions with no subsystem: 46, 33
- Inorganic Ion Transport and Metabolism: 46, 51
- Cell Envelope Biosynthesis: 43, 33
- Nucleotide Metabolism: 40, 16
- Transport, extracellular: 39, 30
- Murein Recycling: 35, 18
- Transport, Outer Membrane: 33, 11
- Amino Acid Metabolism: 31, 23
- Membrane Lipid Metabolism: 28, 14
- Purine and Pyrimidine Biosynthesis: 28, 32
- Arginine and proline metabolism: 27, 19
- Glycolysis / Gluconeogenesis: 27, 43
- Oxidative Phosphorylation: 27, 39
- Methionine Metabolism: 26, 21
- Cofactor and Prosthetic Group Metabolism: 23, 27
- Valine, leucine, and isoleucine metabolism: 22, 19
- Tyrosine, Tryptophan, and Phenylalanine Metabolism: 20, 25
- Pyrimidine metabolism: 20, 8
- Fatty Acid Metabolism: 19, 10
- Pyruvate metabolism: 18, 24
- Folate Metabolism: 18, 18
- Histidine metabolism: 18, 16
- Citric Acid Cycle: 17, 23
- Cysteine Metabolism: 16, 24
- Butanoate metabolism: 16, 17
- Amino acids and related molecules: 16, 12
- Threonine and Lysine Metabolism: 16, 21
- Transport, solvent extrusion: 15, 7
- Pentose phosphate pathway: 15, 18
- Glycine and Serine Metabolism: 13, 18
- Murein Biosynthesis: 12, 9
- Nitrogen metabolism: 12, 10
- Lipid Metabolism: 11, 5
- Xenobiotic tolerance: 11, 3
- Purine metabolism: 10, 7
- ATP-driven transport: 10, 6
- Valine, leucine and isoleucine degradation: 10, 10
- Alanine and Aspartate Metabolism: 9, 13
- Glutamate metabolism: 9, 16
- Lipids: 8, 7
- Glycine, serine and threonine metabolism: 8, 10
- Iron uptake and metabolism: 8, 2
- Polyprenyl Metabolism: 8, 4
- Metabolite Repair: 8, 2
- Nucleotides and nucleic acids: 7, 4
- Fructose and mannose metabolism: 7, 9
- Lysine biosynthesis: 7, 5
- Methylglyoxal Metabolism: 7, 11
- Energy Production and Conversion: 7, 6
- Vitamins and Cofactor Biosynthesis: 7, 6
- Lysine metabolism: 7, 3
- Fatty acid activation: 7, 6
- Mannan Metabolism: 7, 1
- Central Metabolism: 6, 7
- Transport, ABC system: 6, 6
- Carbohydrate Metabolism: 6, 3
- Secondary transporters: 6, 7
- Selenoamino acid metabolism: 6, 6
- Nucleotides: 6, 6
- Carbohydrates and related molecules: 6, 5
- Folate biosynthesis: 6, 4
- NAD Metabolism: 6, 7
- Fatty Acid Degradation: 5, 7
- Propanoate metabolism: 5, 5
- TCA cycle: 5, 10
- Redox Metabolism: 5, 5
- Galactose metabolism: 5, 4
- Alginate biosynthesis: 4, 2
- Aromatic Compound degradation: 4, 1
- Starch and sucrose metabolism: 4, 6
- Heavy Metal Tolerance: 4, 2
- Glyoxylate and dicarboxylate metabolism: 4, 5
- Glyoxylate Metabolism: 4, 3
- Fatty acid synthesis: 4, 7
- Terpenoid backbone biosynthesis: 4, 3
- Xylan Metabolism: 4, 2
- Anaplerotic Reactions: 4, 4
- Riboflavin metabolism: 3, 4
- Thiamine metabolism: 3, 2
- Phenylalanine, tyrosine and tryptophan biosynthesis: 3, 4
- Nicotinate and nicotinamide metabolism: 3, 2
- Transport of unknown mechanism: 3, 0
- Membrane bioenergetics: 3, 4
- One carbon pool by folate: 3, 4
- Pyrimidine catabolism: 3, 3
- Pantothenate and CoA biosynthesis: 2, 2
- Ubiquinone and other terpenoid-quinone biosynthesis: 2, 2
- Pentose and glucuronate interconversions: 2, 3
- aminophosphonate metabolism: 2, 3
- Phosphonate and phosphinate metabolism: 2, 2
- Coenzymes and prosthetic groups: 2, 2
- Purine metabolism (De novo): 2, 2
- beta-Alanine metabolism: 2, 2
- ROS Detoxification: 2, 2
- Oxidoreduction of electron transfer metabolites: 2, 1
- Glucan Metabolism: 2, 2
- Glutathione metabolism: 2, 3
- Nitrite metabolism: 2, 2
- Stickland Reaction: 2, 2
- Channel-type facilitator: 2, 5
- Respiratory chain: 2, 7
- Cell Wall/Membrane/Envelope Metabolism: 2, 2
- Biomass and maintenance functions: 2, 2
- Gluconeogenesis: 2, 1
- Inorganic polyphosphates metabolism: 2, 1
- Vitamin B6 metabolism: 2, 2
- Aminosugar metabolism: 2, 7
- Alternate Carbon: 1, 1
- Urea cycle and metabolism of amino groups: 1, 0
- PHB byosynthesis: 1, 1
- Amino acid metabolism: Valine, Leucine and Isoleucine biosynthesis: 1, 2
- Alternate Carbon, Butanediol Metabolism: 1, 2
- Vitamins & Cofactor Biosynthesis: 1, 0
- Amino acid metabolism: Cysteine and Methionine metabolism: 1, 1
- IMP Biosynthesis: 1, 2
- Glycerolipid metabolism: 1, 4
- 1 2 Propanediol Catabolism: 1, 1
- Ubiquinone Biosynthesis: 1, 1
- Sulfur metabolism: 1, 2
- ARG transport: 1, 1
- Alanine, aspartate and glutamate metabolism: 1, 1
- Cell Envelope Biosynthesis, Cellulose Metabolism: 1, 1
- Alternate Carbon and Nitrogen source, Nucleotide Metabolism: 1, 0
- Other Amino Acid Metabolism: 1, 1
- Other function: 1, 1
- Alternate Carbon and Nitrogen source, Amines and Polyamines Metabolism: 1, 1
- Alternate Carbon and Nitrogen source, D Amino acids Metabolism: 1, 0
- Pyrimidine Biosynthesis: 1, 1
- Alternate Carbon, Ascorbate and Aldarate Metabolism: 1, 1
- Methionine Salvage: 1, 0
- Energy Metabolism: 1, 2
- Cholesterol metabolism: 1, 3
- Lysine degradation: 1, 0
- Vitamin B12 and protoheme metabolism: 1, 1
- Putative Transporters: 1, 1
- Photorespiration/Glyoxylate Degredation: 1, 1
- Calvin cycle/Pentose phosphate pathway: 1, 1
- Teichoic acid biosynthesis: 1, 1
- Sulfite metabolism: 1, 0
- Citrate cycle (TCA cycle): 1, 1
- Fatty acid elongation: 1, 5
- Laminarine Metabolism: 1, 2
- Membrane Metabolism: 1, 3
- Photosynthesis: 1, 1
- Cofactor and Prosthetic Group Biosynthesis, Terpenoid backbone biosynthesis: 1, 2
- Inositol phosphate metabolism: 1, 1
- Cofactor biosynthesis: Folate biosynthesis: 1, 2
- Other: 1, 0
- Porphyrin and chlorophyll metabolism: 1, 1
- Aromatic Compounds Degradation, Phenylacetyl CoA Catabolom: 1, 0
- CoA Biosynthesis: 1, 1
- Translation: 1, 2
- Pyridoxine Metabolism: 1, 1
- Raffinose Metabolism: 1, 1
- Alternate Carbon source: 1, 1
- Glycogen and sucrose metabolism: 1, 1
- FUM transport: 1, 1
- Thiamin Biosynthesis: 1, 1
- Tryptophan metabolism: 1, 2

Biomass reaction Biomass reaction: 0.000223 10-Formyltetrahydrofolate + 0.513689 L-Alanine + 0.000223 S-Adenosyl-L-methionine + 0.295792 L-Arginine + 0.241055 L-Asparagine + 0.241055 L-Aspartate + 54.1248 ATP + 0.005205 Calcium + 0.005205 Chloride + 0.000576 Coenzyme A + 0.0001 Co2+ + 0.133508 CTP + 0.000709 Copper + 0.09158 L-Cysteine + 0.026166 DATP + 0.027017 DCTP + 0.027017 DGTP + 0.026166 DTTP + 0.000223 Flavin adenine dinucleotide oxidized + 0.006715 Fe2+ + 0.007808 Iron (Fe3+) + 0.26316 L-Glutamine + 0.26316 L-Glutamate + 0.612638 Glycine + 0.215096 GTP + 48.6015 H2O + 0.094738 L-Histidine + 0.290529 L-Isoleucine + 0.195193 Potassium + 0.450531 L-Leucine + 0.343161 L-Lysine + 0.153686 L-Methionine + 0.008675 Magnesium + 0.000223 5,10-Methylenetetrahydrofolate + 0.000691 Manganese + 0.0001 Menaquinol 8 + 0.001831 Nicotinamide adenine dinucleotide + 0.000447 Nicotinamide adenine dinucleotide phosphate + 0.185265 L-Phenylalanine + 0.221055 L-Proline + 0.000223 Pyridoxal 5'-phosphate + 0.000223 Riboflavin C17H20N4O6 + 0.215792 L-Serine + 0.004338 Sulfate + 0.000223 5,6,7,8-Tetrahydrofolate + 0.000223 Thiamine diphosphate + 0.253687 L-Threonine + 0.056843 L-Tryptophan + 0.137896 L-Tyrosine + 0.1 Undecaprenyl-diphospho-N-acetylmuramoyl-(N-acetylglucosamine)-L-ala-D-glu-meso-2,6-diaminopimeloyl-D-ala-D-ala + 0.144104 UTP + 0.423162 L-Valine + 0.000341 Zinc => 53.95 ADP + 53.95 H+ + 53.9457 Phosphate + 0.773903 Diphosphate